SRR9220303.asm1 (Gibbons-Lab/2021_microbiome_course_data): PEP-dependent transporter
Organism: an organism or community that the file does not name
3 reactions and 2 genes.
The model file names no subsystems; reactions are grouped by the subsystem or pathway that their identifiers have in BiGG, VMH, KEGG or MetaCyc, so a group may be only a fragment of its pathway.

- L-fuculose [extracellular space] + Phosphoenolpyruvate [cytosol] -> L-Fuculose 1-phosphate [cytosol] + Pyruvate [cytosol]. FUCpts, no gene assigned.
- Alpha D-glucose [extracellular space] + Phosphoenolpyruvate [cytosol] -> Alpha-D-glucose 6 phosphate [cytosol] + Pyruvate [cytosol]. GLCADpts, encoded by k141_22_108.
- Phosphoenolpyruvate [cytosol] + D-Sorbitol [extracellular space] -> Pyruvate [cytosol] + D-Sorbitol 6-phosphate [cytosol]. D-sorbitol transport via PEP:Pyr PTS, encoded by k141_20_7. MetaNetX MNXR104290.